CoA synthesis in Staphylococcus epidermidis VCU028
Subsystem of AGORA2 Staphylococcus epidermidis VCU028, a genome-scale metabolic model of Staphylococcus epidermidis VCU028, version 2.01. It holds 12 reactions and 15 genes.

1. acyl-carrier protein synthase (ACPS1), EC 2.7.8.7
   apoprotein + CoA => acyl carrier protein + H+ + adenosine 3,5-bismonophosphate(4-)  (cytosol)
   Genes: SEVCU028_RS05745 or (WP_002469217.1 or WP_002485425.1) or (WP_002468754.1 or SEVCU028_RS10960)
   MetaNetX MNXR81542

2. ATP:Pantothenate 4-Phosphotransferase (r0578), EC 2.7.1.33
   ATP + pantetheine <=> ADP + H+ + Pantetheine 4-phosphate  (cytosol)
   Genes: 904317.3.1200_8.peg
   MetaNetX MNXR5843

3. Phosphopantetheine Adenylyltransferase (Ec 2.7.7.3) (PTPAT)
   ATP + H+ + Pantetheine 4-phosphate => Dephospho-CoA + Diphosphate  (cytosol)
   Genes: 904317.3.984_15.peg
   MetaNetX MNXR4514

4. Dephospho Coenzyme A Kinase (DPCOAK), EC 2.7.1.24
   ATP + Dephospho-CoA => ADP + CoA + H+  (cytosol)
   Genes: 904317.3.385_12.peg
   Rhea 18248; KEGG R00130; MetaNetX MNXR97762

5. 2 dehydropantoate formaldehyde lyase 3 methyl 2 oxobutanoate forming (2DHPL)
   2-Dehydropantoate <=> 3-methyl-2-oxobutanoate + formaldehyde  (cytosol)
   Genes: SEVCU028_RS02450
   MetaNetX MNXR7147

6. 3-methyl-2-oxobutanoate hydroxymethyltransferase (MOHMT), EC 2.1.2.11
   3-methyl-2-oxobutanoate + H2O + 5,10-Methylenetetrahydrofolate => 2-Dehydropantoate + 5,6,7,8-Tetrahydrofolate  (cytosol)
   Genes: 904317.3.104.peg
   MetaNetX MNXR3626

7. 2-dehydropantoate 2-reductase (DPR), EC 1.1.1.169
   2-Dehydropantoate + H+ + NADPH => NADP+ + (R)-Pantoate  (cytosol)
   Genes: 904317.3.103.peg or 904317.3.1409.peg

8. pantothenate synthase (PANTS), EC 6.3.2.1
   beta-alanine + ATP + (R)-Pantoate => AMP + H+ + (R)-Pantothenate + Diphosphate  (cytosol)
   Genes: 904317.3.105.peg
   MetaNetX MNXR4088

9. Pantothenate Kinase (PNTK), EC 2.7.1.33
   ATP + (R)-Pantothenate => D-4-Phosphopantothenate + ADP + H+  (cytosol)
   Genes: 904317.3.1200_8.peg
   Rhea 16376; KEGG R03018; MetaNetX MNXR103050

10. Phosphopantothenate-Cysteine Ligase (PPNCL3), EC 6.3.2.-, 6.3.2.5
   D-4-Phosphopantothenate + ATP + L-cysteine => N-((R)-4-Phosphopantothenoyl)-L-cysteine + AMP + H+ + Diphosphate  (cytosol)
   Genes: SEVCU028_RS06870
   Rhea 25159; KEGG R04230; MetaNetX MNXR103120

11. Phosphopantothenoylcysteine Decarboxylase (PPCDC), EC 4.1.1.36
   N-((R)-4-Phosphopantothenoyl)-L-cysteine + H+ => CO2 + Pantetheine 4-phosphate  (cytosol)
   Genes: 904317.3.922.peg
   Rhea 16796; KEGG R03269; MetaNetX MNXR103098

12. (R)-4-Phosphopantothenate:L-Cysteine Ligase Ec:6.3.2.5 (r0671)
   D-4-Phosphopantothenate + CTP + L-cysteine => N-((R)-4-Phosphopantothenoyl)-L-cysteine + CMP + H+ + Diphosphate  (cytosol)
   Genes: 904317.3.922.peg
   MetaNetX MNXR4400

Genes: SEVCU028_RS02450, SEVCU028_RS05745, WP_002469217.1, WP_002485425.1, WP_002468754.1, SEVCU028_RS10960, 904317.3.385_12.peg, 904317.3.103.peg, 904317.3.1409.peg, 904317.3.104.peg, 904317.3.105.peg, 904317.3.1200_8.peg, 904317.3.922.peg, SEVCU028_RS06870, 904317.3.984_15.peg